Bacteroides_thetaiotaomicron (ChildrenGutMicrobialGEMs), a genome-scale metabolic model of Bacteroides thetaiotaomicron: subsystems with one or two reactions

Taurine and hypotaurine metabolism
1. ATP:acetate phosphotransferase (rxn00225), EC 2.7.2.1
   H+ + ATP + Acetate <=> Acetylphosphate + ADP  (cyrosol)
2. Acetyl-CoA:orthophosphate acetyltransferase (rxn00173), EC 2.3.1.8
   H+ + Phosphate + Acetyl-CoA <=> Acetylphosphate + CoA  (cyrosol)

Benzoate degradation
1. 4-Carboxymuconolactone carboxy-lyase (rxn02483), EC 4.1.1.44
   H+ + 4-Carboxymuconolactone => 3-oxoadipate-enol-lactone + CO2  (cyrosol)

Lipoic acid metabolism
1. ATP:lipoate adenylyltransferase (rxn07584), EC 2.7.7.63
   H+ + ATP + Lipoate <=> PPi + Lipoyl-AMP  (cyrosol)

Lysine degradation
1. L-Lysine 2,3-aminomutase (rxn00321), EC 5.4.3.2
   L-Lysine <=> L-beta-Lysine  (cyrosol)
2. 6-Amino-2-oxohexanoate cyclation (rxn02916)
   2-Oxo-6-aminocaproate => H+ + H2O + delta1-Piperideine-2-carboxylate  (cyrosol)
   Genes: unknown gene

Aminobenzoate degradation
1. 4-Nitrophenyl phosphate phosphohydrolase (rxn02166), EC 3.1.3.1
   H2O + 4-Nitrophenyl phosphate => H+ + Phosphate + PNP  (cyrosol)
2. Acylamide aminohydrolase (rxn03869), EC 3.5.1.4
   H2O + Benzamide => NH3 + Benzoate  (cyrosol)

D-Alanine metabolism
1. L-Alanine racemase (rxn00283), EC 5.1.1.1
   L-Alanine <=> D-Alanine  (cyrosol)
2. D-AlanineD-Alanine ligase (ADP-forming) (rxn00851), EC 6.3.2.4
   ATP + 2 D-Alanine => H+ + ADP + Phosphate + Ala-Ala  (cyrosol)

Inositol phosphate metabolism
1. myo-Inositol 4-phosphate phosphahydrolase (rxn00882), EC 3.1.3.25
   H2O + Inositol 4-phosphate => H+ + Phosphate + L-Inositol  (cyrosol)
2. myo-Inositol 1-phosphate phosphahydrolase (rxn00881), EC 3.1.3.25
   H2O + Inositol 1-phosphate => H+ + Phosphate + L-Inositol  (cyrosol)

beta-Alanine metabolism
1. L-Aspartate 1-carboxy-lyase (rxn00346), EC 4.1.1.11
   H+ + L-Aspartate => CO2 + beta-Alanine  (cyrosol)
2. Pantoate beta alanine ligase AMP forming (rxn01791), EC 6.3.2.1
   ATP + beta-Alanine + Pantoate => PPi + AMP + PAN  (cyrosol)

Glycerolipid metabolism
1. Glycerol:NAD+ oxidoreductase (rxn00763), EC 1.1.1.-
   NAD + Glycerol <=> H+ + NADH + D-Glyceraldehyde  (cyrosol)
2. ATP:glycerol 3-phosphotransferase (rxn00615), EC 2.7.1.30
   ATP + Glycerol => ADP + Glycerol-3-phosphate  (cyrosol)
   Genes: unknown gene

Phosphonate and phosphinate metabolism
1. (2-Aminoethyl)phosphonate:pyruvate aminotransferase (rxn02900), EC 2.6.1.37
   Pyruvate + Ciliatine <=> L-Alanine + Phosphonoacetaldehyde  (cyrosol)
2. 2-Phosphonoacetaldehyde phosphonohydrolase (rxn00537), EC 3.11.1.1
   H2O + Phosphonoacetaldehyde => Acetaldehyde + Phosphate  (cyrosol)

Glutathione metabolism
1. membrane alanyl aminopeptidase (rxn00650), EC 3.4.11.1
   H2O + Cys-Gly <=> Glycine + L-Cysteine  (cyrosol)
2. glutathione hydralase (periplasmic) (rxn00350), EC 2.3.2.2
   L-Glutamate + Cys-Gly => H2O + GSH  (cyrosol)
   Genes: unknown gene

Carbon fixation in photosynthetic organisms
1. D-Fructose 6-phosphate:D-glyceraldehyde-3-phosphate glycolaldehyde (rxn00785), EC 2.2.1.1
   Glyceraldehyde3-phosphate + D-fructose-6-phosphate <=> D-Xylulose5-phosphate + D-Erythrose4-phosphate  (cyrosol)
2. Sedoheptulose 1,7-bisphosphate D-glyceraldehyde-3-phosphate-lyase (rxn01334), EC 4.1.2.-
   Sedoheptulose 1,7-bisphosphate <=> Glycerone-phosphate + D-Erythrose4-phosphate  (cyrosol)

Tryptophan metabolism
1. Indole-3-acetamide amidohydrolase (rxn02222), EC 3.5.1.4
   H2O + Indole-3-acetamide => NH3 + Indoleacetate  (cyrosol)
2. L-Tryotophan indole-lyase (deaminating) (rxn00473), EC 4.1.99.1
   H2O + L-Tryptophan => Pyruvate + NH3 + indol  (cyrosol)

Carbon metabolism
1. citrate hydro-lyase (rxn00973), EC 4.2.1.3
   Citrate <=> Isocitrate  (cyrosol)

Butirosin and neomycin biosynthesis
1. FMNH2:NADP+ oxidoreductase (rxn03975), EC 1.5.1.-
   H+ + NADPH + FMN => NADP + FMNH2  (cyrosol)

Phenylalanine metabolism
1. 2-phenylacetamide amidohydrolase (rxn01843), EC 3.5.1.4
   H+ + H2O + 2-Phenylacetamide <=> NH3 + PACT  (cyrosol)
2. L-Phenylalanine:2-oxoglutarate aminotransferase (rxn00493), EC 2.6.1.1
   2-Oxoglutarate + L-Phenylalanine <=> L-Glutamate + Phenylpyruvate  (cyrosol)

Carbon fixation pathways in prokaryotes
1. Succinate:(acceptor) oxidoreductase (rxn00288), EC 1.3.99.1
   Fumarate + FADH2 => Succinate + FAD  (cyrosol)

Styrene degradation
1. AMID5 (rxn03839), EC 3.5.1.4
   H2O + Acrylamide => NH3 + Acrylate  (cyrosol)

Tropane, piperidine and pyridine alkaloid biosynthesis
1. 2-Aminoadipate 6-semialdehyde (rxn01664), EC 1.4.1.18
   2-Aminoadipate 6-semialdehyde => H+ + H2O + delta1-Piperideine-6-L-carboxylate  (cyrosol)
   Genes: unknown gene

Toluene degradation
1. 4-hydroxybenzaldehyde:NAD+ oxidoreductase (rxn00957), EC 1.2.1.28
   H2O + NAD + p-Hydroxybenzaldehyde => 2 H+ + NADH + 4-Hydroxybenzoate  (cyrosol)
   Genes: unknown gene